A KEGG organism pathway
Organism: Campylobacter jejuni subsp. jejuni 00-2538 (Prokaryotes > Bacteria > Campylobacterota > Campylobacter)
Genes are placed on KEGG's reference pathway by orthology. The organism may not use every step.

## Reactions
* beta-Alanine => Pantothenate. ATP + (R)-Pantoate + beta-Alanine <=> AMP + Diphosphate + Pantothenate (R02473, EC 6.3.2.1). Catalysed by pantoate--beta-alanine ligase: N565_00277.
* L-Aspartate => beta-Alanine. L-Aspartate <=> beta-Alanine + CO2 (R00489, EC 4.1.1.11). Catalysed by aspartate 1-decarboxylase: N565_00276.
* Spermidine => 1,3-Diaminopropane + 4-Aminobutyraldehyde. Spermidine + Oxygen + H2O <=> 1,3-Diaminopropane + 4-Aminobutyraldehyde + Hydrogen peroxide (R01914, EC 1.5.99.6). Catalysed by spermidine dehydrogenase: N565_01166.

This pathway is beta-Alanine metabolism - Campylobacter jejuni subsp. jejuni 00-2538.
KEGG pathway cjeu00410
Class: Metabolism > Metabolism of other amino acids
